Tyrosine metabolism in Blautia nov ERR2221270
Subsystem of AGORA2 Blautia nov ERR2221270, a genome-scale metabolic model of Blautia nov ERR2221270, version 2.01. It holds 3 reactions and 6 genes.

reaction | equation | compartment | EC | gene rule | PMID
PPND: prephenate dehydrogenase | NAD+ + Prephenate → 3-(4-hydroxyphenyl)pyruvate + CO2 + NADH | cytosol | 1.3.1.12 | ERR2221270.contigs.RAST.CDS.3201 | -
TYRTA: Tyrosine Transaminase | 2-Oxoglutarate + L-tyrosine ⇌ 3-(4-hydroxyphenyl)pyruvate + L-glutamate | cytosol | 2.6.1.1, 2.6.1.5, 2.6.1.57, 2.6.1.9 | (ERR2221270.contigs.RAST.CDS.2244 or ERR2221270.contigs.RAST.CDS.789 or ERR2221270.contigs.RAST.CDS.1059 or ERR2221270.contigs.RAST.CDS.2863) or ERR2221270.contigs.RAST.CDS.789 or (ERR2221270.contigs.RAST.CDS.658 and unknown gene) | -
PPND2: PrephenateNADP+ oxidoreductase(decarboxylating) | NADP+ + Prephenate → 3-(4-hydroxyphenyl)pyruvate + CO2 + NADPH | cytosol | 1.3.1.13 | ERR2221270.contigs.RAST.CDS.3201 | -

Genes: ERR2221270.contigs.RAST.CDS.3201, ERR2221270.contigs.RAST.CDS.2244, ERR2221270.contigs.RAST.CDS.789, ERR2221270.contigs.RAST.CDS.1059, ERR2221270.contigs.RAST.CDS.2863, ERR2221270.contigs.RAST.CDS.658